Degradation of aromatic compounds - Bifidobacterium coryneforme
KEGG pathway bcor01220
Organism: Bifidobacterium coryneforme (Prokaryotes > Bacteria > Actinomycetota > Bifidobacterium)
The steps and any description are KEGG's general ones. This genome's genes are matched to them by orthology.
Class: Pathway map

Reactions:
  Acetaldehyde => Acetyl-CoA. Acetaldehyde + CoA + NAD+ <=> Acetyl-CoA + NADH + H+ (R00228, EC 1.2.1.10). Catalysed by acetaldehyde dehydrogenase / alcohol dehydrogenase: BCOR_1176.
  2-Carboxy-2,5-dihydro-5-oxofuran-2-acetate => 2-Oxo-2,3-dihydrofuran-5-acetate. 2-Carboxy-2,5-dihydro-5-oxofuran-2-acetate <=> 2-Oxo-2,3-dihydrofuran-5-acetate + CO2 (R03470, EC 4.1.1.44). Catalysed by 4-carboxymuconolactone decarboxylase: BCOR_0015.
  1-Hydroxymethylnaphthalene => 1-Naphthaldehyde. 1-Hydroxymethylnaphthalene + NAD+ <=> 1-Naphthaldehyde + NADH + H+ (R06917, EC 1.1.1.1). Catalysed by S-(hydroxymethyl)glutathione dehydrogenase / alcohol dehydrogenase: BCOR_0370; acetaldehyde dehydrogenase / alcohol dehydrogenase: BCOR_1176.
  (2-Naphthyl)methanol => 2-Naphthaldehyde. (2-Naphthyl)methanol + NAD+ <=> 2-Naphthaldehyde + NADH + H+ (R06927, EC 1.1.1.1). Catalysed by S-(hydroxymethyl)glutathione dehydrogenase / alcohol dehydrogenase: BCOR_0370; acetaldehyde dehydrogenase / alcohol dehydrogenase: BCOR_1176.
